Bacterial secretion system - Mesomycoplasma hyorhinis DBS 1050
KEGG pathway mhv03070
Organism: Mesomycoplasma hyorhinis DBS 1050 (Prokaryotes > Bacteria > Mycoplasmatota > Mesomycoplasma)
The steps and any description are KEGG's general ones. This genome's genes are matched to them by orthology.
Class: Environmental Information Processing > Membrane transport

Genes
  secA (Q453_0657): preprotein translocase subunit SecA [K03070; EC 7.4.2.8]
  secG (Q453_0527): preprotein translocase subunit SecG [K03075]
  secY (Q453_0430): preprotein translocase subunit SecY [K03076]
  ffh (Q453_0457): signal recognition particle subunit SRP54 [K03106; EC 3.6.5.4]
  ftsY (Q453_0095): fused signal recognition particle receptor [K03110]
  yidC (Q453_0792): YidC/Oxa1 family membrane protein insertase [K03217]
  secDF (Q453_0161): SecD/SecF fusion protein [K12257]
